Pantoea.dispersa_24_model (LanCong07/maize): genome-scale metabolic model of Pantoea dispersa
File Pantoea.dispersa_24_model.json in the GitHub repository LanCong07/maize.

The model has 301 reactions, 285 metabolites and 17 genes. Metabolites by compartment: cytosol 179, extracellular space 74, periplasm 32.
The model file names no subsystems; reactions are grouped by the subsystem or pathway that their identifiers have in BiGG, VMH, KEGG or MetaCyc, so a group may be only a fragment of its pathway.

Subsystems (reactions, genes):
- Reactions with no subsystem: 70, 0
- Transport: 33, 0
- Cofactor and Prosthetic Group Biosynthesis: 19, 2
- Transport, Outer Membrane Porin: 15, 0
- Nucleotide Salvage Pathway: 12, 1
- Murein Recycling: 11, 0
- Oxidative Phosphorylation: 9, 4
- Transport, Inner Membrane: 8, 0
- Transport, extracellular: 8, 0
- Transport, Outer Membrane: 8, 2
- Aromatic Compounds Degradation, Nicotinic acid pathway: 6, 1
- Cell Envelope Biosynthesis: 6, 0
- ATP-driven transport: 5, 0
- Aromatic Compound degradation: 5, 0
- Murein Biosynthesis: 5, 1
- Pyruvate metabolism: 4, 0
- Methionine Metabolism: 4, 1
- Transport of unknown mechanism: 4, 0
- Amino Acid Metabolism: 4, 0
- Arginine and proline metabolism: 4, 2
- Sterol Biosynthesis: 4, 0
- Pentose phosphate pathway: 4, 0
- Purine and Pyrimidine Biosynthesis: 4, 1
- Citric Acid Cycle: 3, 1
- Nitrogen metabolism: 3, 1
- Cofactor and Prosthetic Group Metabolism: 3, 0
- Inorganic Ion Transport and Metabolism: 3, 3
- Folate Metabolism: 3, 1
- Alternate Carbon Metabolism: 3, 0
- Anaplerotic Reactions: 2, 0
- Inorganic polyphosphates metabolism: 2, 0
- Thiamine metabolism: 2, 0
- Purine synthesis: 1, 0
- Alanine and Aspartate Metabolism: 1, 0
- Ubiquinone and other terpenoid-quinone biosynthesis: 1, 0
- Nucleotide Metabolism: 1, 0
- Iron uptake and metabolism: 1, 0
- Photosynthesis: 1, 0
- Diffusion: 1, 0
- Transport, ABC system: 1, 0
- Vitamins and Cofactor Biosynthesis: 1, 0
- Terpenoid backbone biosynthesis: 1, 0
- Lipid Metabolism: 1, 0
- Nucleotides and nucleic acids: 1, 0
- Nicotinate and nicotinamide metabolism: 1, 0
- Channel-type facilitator: 1, 0
- Central Metabolism: 1, 0
- Purine metabolism (De novo): 1, 0
- Glycerophospholipid metabolism: 1, 0
- MAL transport: 1, 0
- Phosphate and sulfur: 1, 0
- Folate biosynthesis: 1, 0
- PEP-dependent transporter: 1, 0
- Aminosugar metabolism: 1, 0
- Amino sugar and nucleotide sugar metabolism: 1, 0
- Exchange and demand reactions: 1, 0
- Biomass and maintenance functions: 1, 0

Biomass reaction Biomass reaction: 0.000223 10-Formyltetrahydrofolate + 0.513689 L-Alanine + 0.000223 S-Adenosyl-L-methionine + 0.295792 L-Arginine + 0.241055 L-Asparagine + 0.241055 L-Aspartate + 54.1248 ATP + 0.005205 Calcium + 0.005205 Chloride + 0.000576 Coenzyme A + 0.0001 Co2+ + 0.133508 CTP + 0.000709 Copper + 0.09158 L-Cysteine + 0.026166 DATP + 0.027017 DCTP + 0.027017 DGTP + 0.026166 DTTP + 0.000223 Flavin adenine dinucleotide oxidized + 0.006715 Fe2+ + 0.007808 Iron (Fe3+) + 0.26316 L-Glutamine + 0.26316 L-Glutamate + 0.612638 Glycine + 0.215096 GTP + 48.6015 H2O + 0.094738 L-Histidine + 0.290529 L-Isoleucine + 0.195193 Potassium + 0.450531 L-Leucine + 0.343161 L-Lysine + 0.153686 L-Methionine + 0.008675 Magnesium + 0.000223 5,10-Methylenetetrahydrofolate + 0.000691 Manganese + 0.0001 Menaquinol 8 + 0.001831 Nicotinamide adenine dinucleotide + 0.000447 Nicotinamide adenine dinucleotide phosphate + 0.185265 L-Phenylalanine + 0.221055 L-Proline + 0.000223 Pyridoxal 5'-phosphate + 0.000223 Riboflavin C17H20N4O6 + 0.215792 L-Serine + 0.004338 Sulfate + 0.000223 5,6,7,8-Tetrahydrofolate + 0.000223 Thiamine diphosphate + 0.253687 L-Threonine + 0.056843 L-Tryptophan + 0.137896 L-Tyrosine + 0.1 Undecaprenyl-diphospho-N-acetylmuramoyl-(N-acetylglucosamine)-L-ala-D-glu-meso-2,6-diaminopimeloyl-D-ala-D-ala + 0.144104 UTP + 0.423162 L-Valine + 0.000341 Zinc => 53.95 ADP + 53.95 H+ + 53.9457 Phosphate + 0.773903 Diphosphate